Cardiolipin Biosynthesis CL(i-16:0/17:0/18:0/a-25:0) (SMP0317908, PW323576)

Organism: Mus musculus
Category: Metabolite Pathway / Metabolic
Propagated by homology from PW239577

Description
Cardiolipin (CL) is an important component of the inner mitochondrial membrane where it constitutes about 20% of the total lipid composition. It is essential for the optimal function of numerous enzymes that are involved in mitochondrial energy metabolism (Wikipedia). Cardiolipin biosynthesis occurs mainly in the mitochondria, but there also exists an alternative synthesis route for CDP-diacylglycerol that takes place in the endoplasmic reticulum. This second route may supplement this pathway. All membrane-localized enzymes are coloured dark green in the image. First, dihydroxyacetone phosphate (or glycerone phosphate) from glycolysis is used by the cytosolic enzyme glycerol-3-phosphate dehydrogenase [NAD(+)] to synthesize sn-glycerol 3-phosphate. Second, the mitochondrial outer membrane enzyme glycerol-3-phosphate acyltransferase esterifies an acyl-group to the sn-1 position of sn-glycerol 3-phosphate to form 1-acyl-sn-glycerol 3-phosphate (lysophosphatidic acid or LPA). Third, the enzyme 1-acyl-sn-glycerol-3-phosphate acyltransferase converts LPA into phosphatidic acid (PA or 1,2-diacyl-sn-glycerol 3-phosphate) by esterifying an acyl-group to the sn-2 position of the glycerol backbone. PA is then transferred to the inner mitochondrial membrane to continue cardiolipin synthesis. Fourth, magnesium-dependent phosphatidate cytidylyltransferase catalyzes the conversion of PA into CDP-diacylglycerol. Fifth, CDP-diacylglycerol--glycerol-3-phosphate 3-phosphatidyltransferase synthesizes phosphatidylglycerophosphate (PGP). Sixth, phosphatidylglycerophosphatase and protein-tyrosine phosphatase dephosphorylates PGP to form phosphatidylglycerol (PG). Last, cardiolipin synthase catalyzes the synthesis of cardiolipin by transferring a phosphatidyl group from a second CDP-diacylglycerol to PG. It requires a divalent metal cation cofactor.

Reactions among these elements
1. Dihydroxyacetone phosphate + NADH => Glycerol 3-phosphate + NAD; catalysed by Glycerol-3-phosphate dehydrogenase [NAD(+)], cytoplasmic (Gpd1)

Proteins
Glycerol-3-phosphate dehydrogenase [NAD(+)], cytoplasmic (Gpd1, P13707); Glycerol-3-phosphate dehydrogenase [NAD(+)], cytoplasmic (Gpd1, Q5DTS5); 1-Acyl-sn-glycerol-3-phosphate acyltransferase epsilon (Agpat5, Q9D1E8); 1-acyl-sn-glycerol-3-phosphate acyltransferase epsilon (Agpat5, Q8CGN6); Phosphatidate cytidylyltransferase 2 (Cds2, Q99L43); Phosphatidate cytidylyltransferase 2 (Cds2, Q6NSU1); CDP-diacylglycerol--glycerol-3-phosphate 3-phosphatidyltransferase, mitochondrial (Pgs1, Q8BHF7); CDP-diacylglycerol--glycerol-3-phosphate 3-phosphatidyltransferase, mitochondrial (Pgs1, Q8R4R7); Phosphatidylglycerophosphatase and protein-tyrosine phosphatase 1 (Ptpmt1, Q66GT5); Phosphatidylglycerophosphatase and protein-tyrosine phosphatase 1 (Ptpmt1, Q9D622); Glycerol-3-phosphate acyltransferase; Cardiolipin synthase

Genes in the diagram
Gpam, Crls1

Metabolites
Coenzyme A; Cytidine monophosphate; Cytidine triphosphate; Dihydroxyacetone phosphate; Glycerol 3-phosphate; Heptadecanoyl-CoA; Hydrogen Ion; Isohexadecanoyl-CoA; NAD; NADH; PG(16:0/16:0); Phosphate; Pyrophosphate; Water

References
PMID 3027100, PMID 3755721, PMID 3015943, PMID 1721057, PMID 16682971, PMID 16141072